Transport reactions in Homo sapiens (part 13 of 21)
Subsystem of blankName (saracardoso/Metabolic_Models), a genome-scale metabolic model of Homo sapiens. It holds 4034 reactions and 586 genes.

2183. MAR01095
   H+ [cytosol] ⇌ H+ [nucleus]
   Rhea 34982, 34979

2184. MAR04274
   deamido-NAD [cytosol] ⇌ deamido-NAD [nucleus]
   MetaNetX MNXR97625

2185. MAR04277
   NH3 [cytosol] ⇌ NH3 [nucleus]
   MetaNetX MNXR101950

2186. MAR04535
   CMP-N-acetylneuraminate [cytosol] ⇌ CMP-N-acetylneuraminate [nucleus]
   Genes: SLC35A1
   MetaNetX MNXR96802

2187. MAR04893
   H2O [cytosol] ⇌ H2O [nucleus]
   Rhea 29670, 29667; MetaNetX MNXR98641

2188. MAR04904
   O2 [cytosol] ⇌ O2 [nucleus]

2189. MAR04916
   CoA [cytosol] ⇌ CoA [nucleus]
   Evidence: PMID 14598172

2190. MAR05422
   PPi [cytosol] ⇌ PPi [nucleus]
   MetaNetX MNXR103112

2191. MAR05423
   CTP [cytosol] ⇌ CTP [nucleus]
   MetaNetX MNXR96946

2192. MAR06617
   thioredoxin [cytosol] ⇌ thioredoxin [nucleus]

2193. MAR06619
   oxidized thioredoxin [cytosol] ⇌ oxidized thioredoxin [nucleus]

2194. MAR07653
   5-pp-inspP5 [cytosol] ⇌ 5-pp-inspP5 [nucleus]
   MetaNetX MNXR103117

2195. MAR07664
   biocytin [cytosol] ⇌ biocytin [nucleus]
   MetaNetX MNXR96263

2196. MAR07712
   AMP [cytosol] ⇌ AMP [nucleus]

2197. MAR07763
   H2O2 [cytosol] ⇌ H2O2 [nucleus]
   MetaNetX MNXR98640

2198. MAR07764
   Pi [cytosol] ⇌ Pi [nucleus]
   Rhea 32826, 32823; MetaNetX MNXR102871

2199. MAR07765
   SAM [cytosol] ⇌ SAM [nucleus]
   MetaNetX MNXR95809

2200. MAR07767
   SAH [cytosol] ⇌ SAH [nucleus]
   MetaNetX MNXR95626

2201. MAR07773
   NAD+ [cytosol] ⇌ NAD+ [nucleus]
   MetaNetX MNXR101900

2202. MAR07786
   ATP [cytosol] ⇌ ATP [nucleus]
   MetaNetX MNXR96140

2203. MAR07792
   GTP [cytosol] ⇌ GTP [nucleus]
   MetaNetX MNXR100462

2204. MAR07795
   ITP [cytosol] ⇌ ITP [nucleus]
   MetaNetX MNXR100893

2205. MAR07796
   UTP [cytosol] ⇌ UTP [nucleus]
   Genes: (NUP160 and NUP133 and NUP37 and NUP98 and NUP107 and NUP43 and NUP85) or NUP50 or NUP188 or NUP93 or NUP88 or NUP155 or NUP153 or NUP214 or NUP210 or NUP42 or NUP54 or NUP58 or NUP210L or RANBP2 or NUP205 or NUP35 or NUP62CL or NUP62 or LENG9

2206. MAR07855
   dITP [cytosol] ⇌ dITP [nucleus]
   MetaNetX MNXR97482

2207. MAR07857
   dTTP [cytosol] ⇌ dTTP [nucleus]
   MetaNetX MNXR97810

2208. MAR07860
   dCTP [cytosol] ⇌ dCTP [nucleus]
   MetaNetX MNXR97205

2209. MAR07877
   dIDP [cytosol] ⇌ dIDP [nucleus]
   MetaNetX MNXR97458

2210. MAR08028
   [protein]-N6,N6,N6-trimethyl-L-lysine [nucleus] → [protein]-N6,N6,N6-trimethyl-L-lysine [endoplasmic reticulum]
   MetaNetX MNXR102039

2211. MAR08082
   cGMP [cytosol] ⇌ cGMP [nucleus]
   MetaNetX MNXR94849

2212. MAR08412
   O2- [cytosol] ⇌ O2- [nucleus]
   MetaNetX MNXR102089

2213. MAR08639
   DNA [cytosol] ⇌ DNA [nucleus]
   Genes: NUP160 and TPR and NDC1 and NUP133 and NUP37 and SEH1L and NUP50 and AAAS and NUP188 and RAE1 and NUP93 and NUP88 and NUP98 and NUP107 and NUP155 and GLE1 and NUP43 and NUP153 and NUP85 and NUP214 and NUP210 and NUP42 and NUP54 and NUP58 and RANBP2 and AHCTF1 and NUP205 and SEC13 and DDX19B and NUP35 and POM121 and NUP62

2214. MAR08789
   nicotinamide D-ribonucleotide [cytosol] ⇌ nicotinamide D-ribonucleotide [nucleus]
   MetaNetX MNXR101972

2215. MAR08837
   phosphatidylinositol-4,5-bisphosphate [cytosol] ⇌ phosphatidylinositol-4,5-bisphosphate [nucleus]
   MetaNetX MNXR102332

2216. MAR08838
   1-phosphatidyl-1D-myo-inositol-4-phosphate [cytosol] ⇌ 1-phosphatidyl-1D-myo-inositol-4-phosphate [nucleus]
   MetaNetX MNXR102334

2217. MAR08839
   1D-myo-inositol-1,3,4,5,6-pentakisphosphate [cytosol] ⇌ 1D-myo-inositol-1,3,4,5,6-pentakisphosphate [nucleus]
   MetaNetX MNXR101557

2218. MAR08840
   1D-myo-inositol-1,3,4,6-tetrakisphosphate [cytosol] ⇌ 1D-myo-inositol-1,3,4,6-tetrakisphosphate [nucleus]
   MetaNetX MNXR101559

2219. MAR08841
   1D-myo-inositol-1,4-bisphosphate [cytosol] ⇌ 1D-myo-inositol-1,4-bisphosphate [nucleus]
   MetaNetX MNXR101569

2220. MAR08842
   inositol-1-phosphate [cytosol] ⇌ inositol-1-phosphate [nucleus]

2221. MAR08843
   myo-inositol-hexakisphosphate [cytosol] ⇌ myo-inositol-hexakisphosphate [nucleus]
   MetaNetX MNXR101585

2222. MAR08844
   1D-myo-inositol-bisdiphosphate-tetrakisphosphate [cytosol] ⇌ 1D-myo-inositol-bisdiphosphate-tetrakisphosphate [nucleus]
   MetaNetX MNXR101585

2223. MAR08845
   triphosphate [cytosol] ⇌ triphosphate [nucleus]
   MetaNetX MNXR103133

2224. MAR08909
   IDP [cytosol] ⇌ IDP [nucleus]
   MetaNetX MNXR100809

2225. MAR09673
   tetrahydrobiopterin [nucleus] ⇌ tetrahydrobiopterin [cytosol]

2226. Transport of 5,6,7,8-Tetrahydrobiopterin (MAR10489)
   tetrahydrobiopterin [cytosol] ⇌ tetrahydrobiopterin [extracellular]
   Evidence: PMID 24870542

2227. MAR09674
   1,2-diacylglycerol-LD-TAG pool [nucleus] → 1,2-diacylglycerol-LD-TAG pool [cytosol]

2228. Diacylglycerol Transport (MAR00142), EC 2.7.1.107
   1,2-diacylglycerol-LD-TAG pool [extracellular] ⇌ 1,2-diacylglycerol-LD-TAG pool [cytosol]
   MetaNetX MNXR97133

2229. MAR00791
   D-galactosyl-N-acylsphingosine [cytosol] ⇌ D-galactosyl-N-acylsphingosine [lysosome]
   MetaNetX MNXR100012

2230. MAR00796
   SM pool [cytosol] ⇌ SM pool [lysosome]
   MetaNetX MNXR104488

2231. MAR05249
   SM pool [lysosome] → SM pool [endoplasmic reticulum]

2232. MAR00771
   SM pool [cytosol] ⇌ SM pool [endoplasmic reticulum]
   MetaNetX MNXR104488

2233. MAR00798
   sphingosine [cytosol] ⇌ sphingosine [lysosome]
   MetaNetX MNXR104484

2234. MAR00802
   globotriaosylceramide [cytosol] ⇌ globotriaosylceramide [lysosome]
   MetaNetX MNXR100012

2235. MAR00831
   GM1 [cytosol] ⇌ GM1 [lysosome]

2236. MAR00913
   psychosine [cytosol] ⇌ psychosine [lysosome]

2237. MAR00929
   PAPS [cytosol] ⇌ PAPS [lysosome]

2238. MAR02087
   4-hydroxy-17beta-estradiol [cytosol] ⇌ 4-hydroxy-17beta-estradiol [lysosome]

2239. MAR02090
   17beta-estradiol-3,4-semiquinone [cytosol] ⇌ 17beta-estradiol-3,4-semiquinone [lysosome]

2240. MAR02101
   17beta-estradiol-2,3-semiquinone [cytosol] ⇌ 17beta-estradiol-2,3-semiquinone [lysosome]

2241. MAR03987
   chitobiose [extracellular] → chitobiose [lysosome]
   Evidence: PMID 17267599
   MetaNetX MNXR96669

2242. MAR04887
   H2O [cytosol] → H2O [lysosome]
   Evidence: PMID 3888072, 4684694
   MetaNetX MNXR98641

2243. MAR04907
   ADP [lysosome] + ATP [cytosol] → ADP [cytosol] + ATP [lysosome]
   Genes: NME1-NME2 or NME3 or NME4 or NME5 or NME7 or AK9 or NME6 or NME1 or NME2
   Evidence: PMID 1459, 18406340, 8132483, 14598172
   KEGG R00124

2244. MAR04962
   N-acetylglucosamine [lysosome] → N-acetylglucosamine [cytosol]
   Evidence: PMID 3988731, 6706970, 7050120
   MetaNetX MNXR95252

2245. MAR04960
   N-acetylglucosamine [cytosol] ⇌ N-acetylglucosamine [endoplasmic reticulum]
   Evidence: PMID 3988731, 6706970, 7050120
   MetaNetX MNXR95252

2246. MAR04961
   N-acetylglucosamine [lysosome] ⇌ N-acetylglucosamine [endoplasmic reticulum]
   Evidence: PMID 3988731, 6706970, 7050120

2247. MAR05047
   Pi [lysosome] → Pi [cytosol]
   Genes: SLC25A19
   Evidence: PMID 8691743
   MetaNetX MNXR102871

2248. MAR05048
   arginine [lysosome] → arginine [cytosol]
   Genes: SLC36A1
   Evidence: PMID 17466261, 7718542, 10049700, 10072483, 10391915, 10574970, 11004451, 11311135, 11389679, 11557028, 11564694, 11742812, 11827462, 12117417, 12824232, 14574404, 14770310, 7690540, 9751058, 9759917, 12883891, 16288981, 1904693, 4424190, 6432599, 9868191, 15465786, 16082501

2249. MAR05049
   asparagine [lysosome] → asparagine [cytosol]
   Genes: SLC36A1
   Evidence: PMID 11452978

2250. MAR05050
   aspartate [lysosome] → aspartate [cytosol]
   Genes: SLC36A1

2251. MAR05051
   cysteine [lysosome] → cysteine [cytosol]
   Genes: SLC36A1
   Evidence: PMID 911815

2252. MAR05052
   glutamine [lysosome] → glutamine [cytosol]
   Genes: SLC36A1
   Evidence: PMID 11311135, 11742806, 15280038, 16785209, 9829974

2253. MAR05053
   glycine [lysosome] → glycine [cytosol]
   Genes: SLC36A1
   Evidence: PMID 16171773, 911815
   MetaNetX MNXR100368

2254. MAR05054
   histidine [lysosome] → histidine [cytosol]
   Genes: SLC36A1
   Evidence: PMID 14770310, 11004451, 15465786, 16082501, 17466261, 7718542, 10049700, 10072483, 10391915, 10574970, 11311135, 11389679, 11557028, 11564694, 11742812, 11827462, 12117417, 12824232, 14574404, 7690540, 9751058, 9759917, 12883891, 16288981, 1904693, 4424190, 6432599, 9868191
   MetaNetX MNXR100649

2255. MAR05055
   leucine [lysosome] → leucine [cytosol]
   Genes: SLC36A1
   Evidence: PMID 911815, 12930836, 16288981

2256. MAR05056
   lysine [lysosome] → lysine [cytosol]
   Genes: SLC36A1
   Evidence: PMID 17466261, 7718542, 10049700, 10072483, 10391915, 10574970, 11004451, 11311135, 11389679, 11557028, 11564694, 11742812, 11827462, 12117417, 12824232, 14574404, 14770310, 7690540, 9751058, 9759917, 12883891, 16288981, 1904693, 4424190, 6432599, 9868191, 15465786, 16082501

2257. MAR05057
   methionine [lysosome] → methionine [cytosol]
   Genes: SLC36A1
   Evidence: PMID 12930836, 16288981, 911815, 10049700, 10574970, 11389679, 11557028, 11564694, 12824232, 14574404

2258. MAR05058
   phenylalanine [lysosome] → phenylalanine [cytosol]
   Genes: SLC36A1
   Evidence: PMID 10049700, 10574970, 11389679, 11557028, 11564694, 12824232, 14574404

2259. MAR05059
   proline [lysosome] → proline [cytosol]
   Genes: SLC36A1
   Evidence: PMID 11004451, 911815
   MetaNetX MNXR103211

2260. MAR05060
   serine [lysosome] → serine [cytosol]
   Genes: SLC36A1
   Evidence: PMID 11004451, 911815

2261. MAR05061
   tryptophan [lysosome] → tryptophan [cytosol]
   Genes: SLC36A1

2262. MAR05062
   tyrosine [lysosome] → tyrosine [cytosol]
   Genes: OCA2 or SLC36A1
   Evidence: PMID 12930836, 16288981, 911815, 10049700, 10574970, 11389679, 11557028, 11564694, 12824232, 14574404

2263. MAR05063
   valine [lysosome] → valine [cytosol]
   Genes: SLC36A1

2264. MAR05064
   alanine [lysosome] → alanine [cytosol]
   Genes: SLC36A1
   Evidence: PMID 4684694, 911815
   MetaNetX MNXR95704

2265. MAR05065
   isoleucine [lysosome] → isoleucine [cytosol]
   Genes: SLC36A1
   Evidence: PMID 11004451, 11078698, 11311135, 11742806, 16785209, 911815

2266. MAR05066
   threonine [lysosome] → threonine [cytosol]
   Genes: SLC36A1
   Evidence: PMID 911815

2267. MAR05067
   glutamate [lysosome] → glutamate [cytosol]
   Genes: SLC36A1
   MetaNetX MNXR100301

2268. MAR05226
   GM2A [cytosol] → GM2A [lysosome]

2269. MAR05228
   apocytochrome-C [cytosol] → apocytochrome-C [lysosome]

2270. MAR05230
   LPL [cytosol] → LPL [lysosome]

2271. MAR07199
   [protein]-L-serine [cytosol] ⇌ [protein]-L-serine [lysosome]

2272. MAR07198
   [protein]-L-serine [lysosome] ⇌ [protein]-L-serine [endoplasmic reticulum]

2273. MAR07432
   [protein]-L-serine [Golgi apparatus] ⇌ [protein]-L-serine [lysosome]
   MetaNetX MNXR104656

2274. MAR07252
   D-xylose [lysosome] → D-xylose [cytosol]
   MetaNetX MNXR105270

2275. MAR08867
   D-xylose [cytosol] ⇌ D-xylose [extracellular]
   Genes: SLC2A3
   MetaNetX MNXR105270

2276. MAR07283
   [protein]-L-asparagine [cytosol] ⇌ [protein]-L-asparagine [lysosome]

2277. MAR07284
   [protein]-L-asparagine [lysosome] ⇌ [protein]-L-asparagine [endoplasmic reticulum]

2278. MAR07430
   mannose [lysosome] → mannose [cytosol]
   MetaNetX MNXR101402

2279. MAR04973
   mannose [cytosol] ⇌ mannose [extracellular]
   Genes: SLC2A3 or SLC2A1 or SLC2A2
   Evidence: PMID 12750891
   MetaNetX MNXR101402

2280. MAR04975
   mannose [extracellular] + Na+ [extracellular] → mannose [cytosol] + Na+ [cytosol]
   Genes: SLC5A9
   MetaNetX MNXR101404

2281. MAR07470
   UDP-N-acetyl-D-galactosamine [cytosol] ⇌ UDP-N-acetyl-D-galactosamine [lysosome]
   MetaNetX MNXR105046

2282. MAR07711
   AMP [cytosol] ⇌ AMP [lysosome]

2283. MAR07720
   CMP [cytosol] ⇌ CMP [lysosome]

2284. MAR07724
   dTMP [cytosol] ⇌ dTMP [lysosome]

2285. MAR07730
   CoA [cytosol] ⇌ CoA [lysosome]
   MetaNetX MNXR96815

2286. MAR07732
   dephospho-CoA [cytosol] ⇌ dephospho-CoA [lysosome]
   MetaNetX MNXR97764

2287. MAR07762
   H2O2 [cytosol] ⇌ H2O2 [lysosome]
   MetaNetX MNXR98640

2288. MAR07799
   ATP [cytosol] + 3 H+ [cytosol] + H2O [cytosol] → ADP [cytosol] + 4 H+ [lysosome] + Pi [cytosol]
   Genes: ATP6V0A1 or ATP6V1H or ATP6AP1 or ATP6V0A4 or TCIRG1 or ATP6V0B or ATP6V0D2 or ATP6V0D1 or ATP6V0A2 or ATP6V0C
   MetaNetX MNXR96136

2289. MAR07907
   de-Fuc form of PA6 [extracellular] → de-Fuc form of PA6 [lysosome]
   MetaNetX MNXR104154

2290. MAR07927
   10-formyl-THF [cytosol] ⇌ 10-formyl-THF [lysosome]
   MetaNetX MNXR94672

2291. MAR08118
   pentaglutamyl-folate(DHF) [cytosol] → pentaglutamyl-folate(DHF) [lysosome]
   MetaNetX MNXR95068

2292. MAR08131
   dihydrofolate [cytosol] ⇌ dihydrofolate [lysosome]
   MetaNetX MNXR97428

2293. MAR08196
   beta-GalNAc-globoside [cytosol] ⇌ beta-GalNAc-globoside [lysosome]
   MetaNetX MNXR95254

2294. MAR08200
   alpha-GalNAc-globoside [cytosol] ⇌ alpha-GalNAc-globoside [lysosome]
   MetaNetX MNXR95231

2295. MAR08203
   globoside [cytosol] ⇌ globoside [lysosome]
   MetaNetX MNXR100060

2296. MAR08208
   sulfatide galactocerebroside [cytosol] ⇌ sulfatide galactocerebroside [lysosome]
   MetaNetX MNXR104359

2297. MAR08216
   digalactosylceramide [cytosol] ⇌ digalactosylceramide [lysosome]
   MetaNetX MNXR97497

2298. MAR08370
   N-acetylgalactosamine [lysosome] → N-acetylgalactosamine [cytosol]
   MetaNetX MNXR95244

2299. MAR08193
   N-acetylgalactosamine [cytosol] ⇌ N-acetylgalactosamine [Golgi apparatus]
   MetaNetX MNXR95244

2300. N-Acetylgalactosamine Export (MAR11322)
   N-acetylgalactosamine [cytosol] → N-acetylgalactosamine [extracellular]
   Evidence: PMID 25901891

2301. MAR08588
   maltose [cytosol] ⇌ maltose [lysosome]

2302. MAR08590
   maltotriose [cytosol] ⇌ maltotriose [lysosome]

2303. MAR08753
   methanol [cytosol] ⇌ methanol [lysosome]
   Rhea 34874, 34871; MetaNetX MNXR101464

2304. MAR08765
   galactose [lysosome] → galactose [cytosol]
   MetaNetX MNXR100035

2305. MAR04858
   galactose [cytosol] ⇌ galactose [extracellular]
   Genes: SLC2A3 or SLC2A1 or SLC2A8 or SLC2A2 or SLC2A10
   Evidence: PMID 11780753, 11882499, 12750891, 16669350, 1701966, 3399500
   MetaNetX MNXR100025

2306. MAR08876
   galactose [extracellular] + Na+ [extracellular] → galactose [cytosol] + Na+ [cytosol]
   Genes: SLC5A9
   MetaNetX MNXR100017

2307. D-Galactose Transport via Proton Symport (MAR11410), EC 2.4.1.92
   galactose [extracellular] + 2 H+ [extracellular] ⇌ galactose [cytosol] + 2 H+ [cytosol]
   Genes: SLC5A1
   Evidence: PMID 11024018, 11034615, 12748858, 2490366, 8063771
   MetaNetX MNXR100027

2308. MAR08877
   galactose [extracellular] + 2 Na+ [extracellular] → galactose [cytosol] + 2 Na+ [cytosol]
   Genes: SLC5A1
   MetaNetX MNXR100025

2309. Transport of D-Galactose from Extracellular Space to Cytosol of Mucosal Cells in Small Intestine (MAR06894)
   ATP [cytosol] + galactose [extracellular] + H2O [cytosol] + 2 Na+ [extracellular] → ADP [cytosol] + galactose [cytosol] + H+ [cytosol] + 2 Na+ [cytosol] + Pi [cytosol]
   Genes: SLC5A1
   Evidence: PMID 20522896, 14642859
   MetaNetX MNXR100011

2310. MAR08858
   UDP [cytosol] ⇌ UDP [lysosome]
   MetaNetX MNXR105076

2311. MAR08875
   6-deoxy-L-galactose [lysosome] → 6-deoxy-L-galactose [cytosol]
   MetaNetX MNXR99706

2312. MAR08885
   glucose [lysosome] → glucose [cytosol]
   MetaNetX MNXR100188

2313. MAR05029
   glucose [cytosol] ⇌ glucose [extracellular]
   Genes: SLC2A3 or SLC2A9 or SLC2A1 or SLC2A11 or SLC2A8 or SLC5A2 or SLC2A5 or SLC2A12 or SLC2A6 or SLC2A2 or SLC2A14 or SLC2A4 or SLC2A7 or SLC2A10
   Evidence: PMID 11780753, 11780754, 11882499, 16314530, 16669350, 9770484
   MetaNetX MNXR100238

2314. MAR05450
   glucose [extracellular] + Na+ [extracellular] → glucose [cytosol] + Na+ [cytosol]
   Genes: SLC5A9 or SLC5A2 or SLC5A12 or SLC5A10 or SLC5A11
   Evidence: PMID 12748858
   MetaNetX MNXR100240

2315. MAR07675
   glucose [cytosol] ⇌ glucose [Golgi apparatus]
   Genes: SLC2A1
   MetaNetX MNXR100188

2316. MAR05027
   glucose [cytosol] ⇌ glucose [endoplasmic reticulum]
   Genes: SLC2A1
   Evidence: PMID 11780753, 11780754, 11882499, 16314530, 16669350, 9770484
   MetaNetX MNXR100188

2317. Glucose Transport via Membrane Vesicle (MAR01377), EC 3.2.1.31
   glucose [endoplasmic reticulum] → glucose [extracellular]
   Evidence: PMID 11882499
   MetaNetX MNXR100188

2318. MAR08884
   glucose [extracellular] + 2 Na+ [extracellular] → glucose [cytosol] + 2 Na+ [cytosol]
   Genes: SLC5A1
   MetaNetX MNXR100241

2319. Transport of D-Glucose  via Proton Symport (MAR01378), EC 3.2.1.50
   glucose [extracellular] + 2 H+ [extracellular] ⇌ glucose [cytosol] + 2 H+ [cytosol]
   Genes: SLC5A1
   Evidence: PMID 11024018, 11034615, 12748858, 2490366, 8063771
   MetaNetX MNXR100239

2320. Transport of D-Glucose from Extracellular Space to Cytosol of Mucosal Cells in Small Intestine (MAR06895)
   ATP [cytosol] + glucose [extracellular] + H2O [cytosol] + 2 Na+ [extracellular] → ADP [cytosol] + glucose [cytosol] + H+ [cytosol] + 2 Na+ [cytosol] + Pi [cytosol]
   Genes: SLC5A1
   Evidence: PMID 20522896, 14642859
   MetaNetX MNXR100225

2321. MAR08908
   H+ [cytosol] + L-iduronic acid [cytosol] ⇌ H+ [lysosome] + L-iduronic acid [lysosome]
   Genes: SLC17A5
   MetaNetX MNXR100806

2322. MAR09672
   fatty acid pool [lysosome] → fatty acid pool [cytosol]

2323. MAR08720
   fatty acid pool [cytosol] → fatty acid pool [extracellular]
   MetaNetX MNXR103996

2324. fatty acid pool transport (Cytosol to Peroxisome) (MAR10039)
   fatty acid pool [cytosol] ⇌ fatty acid pool [peroxisome]

2325. MAR00612
   CDP-diacylglycerol-LD-PI pool [lysosome] → CDP-diacylglycerol-LD-PI pool [endoplasmic reticulum]

2326. MAR05250
   PI pool [lysosome] → PI pool [endoplasmic reticulum]

2327. MAR00467
   PI pool [cytosol] ⇌ PI pool [endoplasmic reticulum]

2328. MAR05251
   PC-LD pool [lysosome] → PC-LD pool [endoplasmic reticulum]

2329. MAR00461
   PC-LD pool [cytosol] ⇌ PC-LD pool [endoplasmic reticulum]
   Genes: PCTP
   MetaNetX MNXR102409

2330. MAR05252
   PE-LD pool [lysosome] → PE-LD pool [endoplasmic reticulum]

2331. MAR00464
   PE-LD pool [cytosol] ⇌ PE-LD pool [endoplasmic reticulum]
   MetaNetX MNXR102505

2332. Transport of Lysophosphatidylethanolamine (MAR07178)
   2 PE-LD pool [cytosol] ⇌ 2 PE-LD pool [endoplasmic reticulum]
   Genes: FABP1
   Evidence: PMID 9555061, 18511927, 9054409, 9082452, 19019918

2333. MAR05253
   PS-LD pool [lysosome] → PS-LD pool [endoplasmic reticulum]

2334. MAR00466
   PS-LD pool [cytosol] ⇌ PS-LD pool [endoplasmic reticulum]
   MetaNetX MNXR103316

2335. MAR05255
   2-lysolecithin pool [lysosome] → 2-lysolecithin pool [endoplasmic reticulum]

2336. MAR00462
   2-lysolecithin pool [cytosol] ⇌ 2-lysolecithin pool [endoplasmic reticulum]

2337. MAR09738
   (10Z)-heptadecenoic acid [lysosome] → (10Z)-heptadecenoic acid [cytosol]

2338. MAR09739
   (11Z,14Z)-eicosadienoic acid [lysosome] → (11Z,14Z)-eicosadienoic acid [cytosol]

2339. MAR09740
   (11Z,14Z,17Z)-eicosatrienoic acid [lysosome] → (11Z,14Z,17Z)-eicosatrienoic acid [cytosol]

2340. MAR09741
   (13Z)-eicosenoic acid [lysosome] → (13Z)-eicosenoic acid [cytosol]

2341. MAR09742
   (13Z)-octadecenoic acid [lysosome] → (13Z)-octadecenoic acid [cytosol]

2342. MAR09743
   (13Z,16Z)-docosadienoic acid [lysosome] → (13Z,16Z)-docosadienoic acid [cytosol]

2343. MAR09744
   (4Z,7Z,10Z,13Z,16Z)-DPA [lysosome] → (4Z,7Z,10Z,13Z,16Z)-DPA [cytosol]

2344. MAR09745
   (6Z,9Z)-octadecadienoic acid [lysosome] → (6Z,9Z)-octadecadienoic acid [cytosol]

2345. MAR09746
   (6Z,9Z,12Z,15Z,18Z)-TPA [lysosome] → (6Z,9Z,12Z,15Z,18Z)-TPA [cytosol]

2346. MAR09747
   (6Z,9Z,12Z,15Z,18Z,21Z)-THA [lysosome] → (6Z,9Z,12Z,15Z,18Z,21Z)-THA [cytosol]

2347. MAR09748
   (7Z)-octadecenoic acid [lysosome] → (7Z)-octadecenoic acid [cytosol]

2348. MAR09749
   (7Z)-tetradecenoic acid [lysosome] → (7Z)-tetradecenoic acid [cytosol]

2349. MAR09750
   (9E)-tetradecenoic acid [lysosome] → (9E)-tetradecenoic acid [cytosol]

2350. MAR09751
   (9Z,12Z,15Z,18Z)-TTA [lysosome] → (9Z,12Z,15Z,18Z)-TTA [cytosol]

2351. MAR09752
   (9Z,12Z,15Z,18Z,21Z)-TPA [lysosome] → (9Z,12Z,15Z,18Z,21Z)-TPA [cytosol]

2352. MAR09753
   10,13,16,19-docosatetraenoic acid [lysosome] → 10,13,16,19-docosatetraenoic acid [cytosol]

2353. MAR09754
   10,13,16-docosatriynoic acid [lysosome] → 10,13,16-docosatriynoic acid [cytosol]

2354. MAR09755
   12,15,18,21-tetracosatetraenoic acid [lysosome] → 12,15,18,21-tetracosatetraenoic acid [cytosol]

2355. MAR09756
   13,16,19-docosatrienoic acid [lysosome] → 13,16,19-docosatrienoic acid [cytosol]

2356. MAR09757
   7-palmitoleic acid [lysosome] → 7-palmitoleic acid [cytosol]

2357. MAR09758
   8,11-eicosadienoic acid [lysosome] → 8,11-eicosadienoic acid [cytosol]

2358. MAR09759
   9-eicosenoic acid [lysosome] → 9-eicosenoic acid [cytosol]

2359. MAR09760
   9-heptadecylenic acid [lysosome] → 9-heptadecylenic acid [cytosol]

2360. MAR09761
   adrenic acid [lysosome] → adrenic acid [cytosol]

2361. MAR09762
   arachidonate [lysosome] → arachidonate [cytosol]

2362. MAR09763
   behenic acid [lysosome] → behenic acid [cytosol]

2363. MAR09764
   cerotic acid [lysosome] → cerotic acid [cytosol]

2364. MAR09765
   cis-cetoleic acid [lysosome] → cis-cetoleic acid [cytosol]

2365. MAR09766
   cis-erucic acid [lysosome] → cis-erucic acid [cytosol]

2366. MAR09767
   cis-gondoic acid [lysosome] → cis-gondoic acid [cytosol]

2367. MAR09768
   cis-vaccenic acid [lysosome] → cis-vaccenic acid [cytosol]

2368. MAR09769
   DHA [lysosome] → DHA [cytosol]

2369. MAR09770
   dihomo-gamma-linolenate [lysosome] → dihomo-gamma-linolenate [cytosol]

2370. MAR09771
   DPA [lysosome] → DPA [cytosol]

2371. MAR09772
   eicosanoate [lysosome] → eicosanoate [cytosol]

2372. MAR09773
   elaidate [lysosome] → elaidate [cytosol]

2373. MAR09774
   EPA [lysosome] → EPA [cytosol]

2374. MAR09775
   gamma-linolenate [lysosome] → gamma-linolenate [cytosol]

2375. MAR09776
   henicosanoic acid [lysosome] → henicosanoic acid [cytosol]

2376. MAR09777
   lauric acid [lysosome] → lauric acid [cytosol]

2377. MAR09778
   lignocerate [lysosome] → lignocerate [cytosol]

2378. MAR09779
   linoleate [lysosome] → linoleate [cytosol]

2379. MAR09780
   linolenate [lysosome] → linolenate [cytosol]

2380. MAR09781
   margaric acid [lysosome] → margaric acid [cytosol]

2381. MAR09782
   mead acid [lysosome] → mead acid [cytosol]

2382. MAR09783
   myristic acid [lysosome] → myristic acid [cytosol]

2383. MAR09784
   nervonic acid [lysosome] → nervonic acid [cytosol]

2384. MAR00339
   ATP [cytosol] + H2O [cytosol] + nervonic acid [cytosol] → ADP [cytosol] + H+ [cytosol] + nervonic acid [extracellular] + Pi [cytosol]
   Genes: ABCA1

2385. MAR00336
   nervonic acid [extracellular] → nervonic acid [cytosol]
   Genes: SLC27A6 or FABP3 or SLC27A1 or CD36 or SLC27A3 or FABP2 or FABP1 or FABP7 or FABP5 or SLC27A4 or FABP6 or FABP4 or FABP12 or FABP9

2386. MAR08947, EC 6.2.1.-
   Na+ [extracellular] + nervonic acid [extracellular] → Na+ [cytosol] + nervonic acid [cytosol]
   Genes: SLC27A6 or SLC27A1 or SLC27A3 or SLC27A4
   MetaNetX MNXR99460

2387. Transport of 15-Tetracosenoate, Diffusion (MAR11581)
   ATP [cytosol] + H2O [cytosol] + nervonic acid [extracellular] → ADP [cytosol] + H+ [cytosol] + nervonic acid [cytosol] + Pi [cytosol]
   Genes: SLC27A5 or SLC27A6 or SLC27A1 or SLC27A2 or SLC27A3 or SLC27A4
   Evidence: PMID 16868315, 17901542, 16357361, 17495600

2388. MAR09785
   nonadecylic acid [lysosome] → nonadecylic acid [cytosol]

2389. MAR00281
   ATP [cytosol] + H2O [cytosol] + nonadecylic acid [cytosol] → ADP [cytosol] + H+ [cytosol] + nonadecylic acid [extracellular] + Pi [cytosol]
   Genes: ABCA1

2390. MAR00278
   nonadecylic acid [extracellular] → nonadecylic acid [cytosol]
   Genes: SLC27A6 or FABP3 or SLC27A1 or CD36 or SLC27A3 or FABP2 or FABP1 or FABP7 or FABP5 or SLC27A4 or FABP6 or FABP4 or FABP12 or FABP9

2391. MAR09786
   oleate [lysosome] → oleate [cytosol]

2392. MAR00265
   ATP [cytosol] + H2O [cytosol] + oleate [cytosol] → ADP [cytosol] + H+ [cytosol] + oleate [extracellular] + Pi [cytosol]
   Genes: ABCA1
   Evidence: PMID 16858612
   MetaNetX MNXR105488

2393. MAR00262
   oleate [extracellular] → oleate [cytosol]
   Genes: SLC27A6 or FABP3 or SLC27A1 or CD36 or SLC27A3 or FABP2 or FABP1 or FABP7 or FABP5 or SLC27A4 or FABP6 or FABP4 or FABP12 or FABP9
   Evidence: PMID 12883891, 12856180, 11023036, 1554704, 18021224, 4553030, 793184, 8725559, 8781017, 12739169
   MetaNetX MNXR99110

2394. MAR08940, EC 6.2.1.-
   Na+ [extracellular] + oleate [extracellular] → Na+ [cytosol] + oleate [cytosol]
   Genes: SLC27A6 or SLC27A1 or SLC27A3 or SLC27A4
   MetaNetX MNXR99453

2395. Uptake of Octadecenoate (MAR07156)
   ATP [cytosol] + CoA [cytosol] + oleate [extracellular] → AMP [cytosol] + oleoyl-CoA [cytosol] + PPi [cytosol]
   Genes: SLC27A4
   Evidence: PMID 10518211, 20086080, 12856180, 26635907
   MetaNetX MNXR102175

2396. Fatty Acid Intracellular Transport (MAR01562)
   oleoyl-CoA [cytosol] ⇌ oleoyl-CoA [peroxisome]
   MetaNetX MNXR102156

2397. Postulated Transport Reaction (MAR02377), EC 2.3.1.86
   oleoyl-CoA [cytosol] ⇌ oleoyl-CoA [mitochondria]
   MetaNetX MNXR102156

2398. MAR09787
   omega-3-arachidonic acid [lysosome] → omega-3-arachidonic acid [cytosol]

2399. MAR00359
   ATP [cytosol] + H2O [cytosol] + omega-3-arachidonic acid [cytosol] → ADP [cytosol] + H+ [cytosol] + omega-3-arachidonic acid [extracellular] + Pi [cytosol]
   Genes: ABCA1

2400. MAR00356
   omega-3-arachidonic acid [extracellular] → omega-3-arachidonic acid [cytosol]
   Genes: SLC27A6 or FABP3 or SLC27A1 or CD36 or SLC27A3 or FABP2 or FABP1 or FABP7 or FABP5 or SLC27A4 or FABP6 or FABP4 or FABP12 or FABP9

2401. MAR09788
   palmitate [lysosome] → palmitate [cytosol]

2402. MAR09789
   palmitolate [lysosome] → palmitolate [cytosol]

2403. MAR09790
   pentadecylic acid [lysosome] → pentadecylic acid [cytosol]

2404. MAR00215
   ATP [cytosol] + H2O [cytosol] + pentadecylic acid [cytosol] → ADP [cytosol] + H+ [cytosol] + pentadecylic acid [extracellular] + Pi [cytosol]
   Genes: ABCA1

2405. MAR00212
   pentadecylic acid [extracellular] → pentadecylic acid [cytosol]
   Genes: SLC27A6 or FABP3 or SLC27A1 or CD36 or SLC27A3 or FABP2 or FABP1 or FABP7 or FABP5 or SLC27A4 or FABP6 or FABP4 or FABP12 or FABP9

2406. MAR09791
   physeteric acid [lysosome] → physeteric acid [cytosol]

2407. MAR00211
   ATP [cytosol] + H2O [cytosol] + physeteric acid [cytosol] → ADP [cytosol] + H+ [cytosol] + physeteric acid [extracellular] + Pi [cytosol]
   Genes: ABCA1

2408. MAR00208
   physeteric acid [extracellular] → physeteric acid [cytosol]
   Genes: SLC27A6 or FABP3 or SLC27A1 or CD36 or SLC27A3 or FABP2 or FABP1 or FABP7 or FABP5 or SLC27A4 or FABP6 or FABP4 or FABP12 or FABP9

2409. MAR09792
   stearate [lysosome] → stearate [cytosol]

2410. MAR00253
   ATP [cytosol] + H2O [cytosol] + stearate [cytosol] → ADP [cytosol] + H+ [cytosol] + Pi [cytosol] + stearate [extracellular]
   Genes: ABCA1
   Evidence: PMID 16858612
   MetaNetX MNXR105489

2411. MAR00248
   stearate [extracellular] → stearate [cytosol]
   Genes: SLC27A6 or FABP3 or SLC27A1 or CD36 or SLC27A3 or FABP2 or FABP1 or FABP7 or FABP5 or SLC27A4 or FABP6 or FABP4 or FABP12 or FABP9
   Evidence: PMID 12883891, 12856180, 11023036, 1554704, 18021224, 4553030, 793184, 8725559, 8781017, 12739169
   MetaNetX MNXR104604

2412. MAR08941, EC 6.2.1.-
   Na+ [extracellular] + stearate [extracellular] → Na+ [cytosol] + stearate [cytosol]
   Genes: SLC27A6 or SLC27A1 or SLC27A3 or SLC27A4
   MetaNetX MNXR99454

2413. Uptake of Octadecanoate (N-C18:0) (MAR08983)
   ATP [cytosol] + CoA [cytosol] + stearate [extracellular] → AMP [cytosol] + PPi [cytosol] + stearoyl-CoA [cytosol]
   Evidence: PMID 10518211, 20086080, 12856180, 26635907
   MetaNetX MNXR102141

2414. Fatty Acid Intracellular Transport (MAR01719), EC 2.4.99.7
   stearoyl-CoA [cytosol] ⇌ stearoyl-CoA [peroxisome]
   MetaNetX MNXR104598

2415. Transport of Stearoyl Coenzyme A from Cytosol to Peroxisomes (MAR06812)
   ATP [cytosol] + H2O [cytosol] + stearoyl-CoA [cytosol] → ADP [cytosol] + H+ [cytosol] + Pi [cytosol] + stearoyl-CoA [peroxisome]
   Genes: ABCD1
   MetaNetX MNXR104597

2416. MAR09793
   stearidonic acid [lysosome] → stearidonic acid [cytosol]
   Genes: SLC27A5

2417. MAR00355
   ATP [cytosol] + H2O [cytosol] + stearidonic acid [cytosol] → ADP [cytosol] + H+ [cytosol] + Pi [cytosol] + stearidonic acid [extracellular]
   Genes: ABCA1

2418. MAR00352
   stearidonic acid [extracellular] → stearidonic acid [cytosol]
   Genes: SLC27A6 or FABP3 or SLC27A1 or CD36 or SLC27A3 or FABP2 or FABP1 or FABP7 or FABP5 or SLC27A4 or FABP6 or FABP4 or FABP12 or FABP9

2419. MAR09794
   tricosanoic acid [lysosome] → tricosanoic acid [cytosol]

2420. MAR00329
   ATP [cytosol] + H2O [cytosol] + tricosanoic acid [cytosol] → ADP [cytosol] + H+ [cytosol] + Pi [cytosol] + tricosanoic acid [extracellular]
   Genes: ABCA1

2421. MAR00326
   tricosanoic acid [extracellular] → tricosanoic acid [cytosol]
   Genes: SLC27A6 or FABP3 or SLC27A1 or CD36 or SLC27A3 or FABP2 or FABP1 or FABP7 or FABP5 or SLC27A4 or FABP6 or FABP4 or FABP12 or FABP9

2422. MAR09795
   tridecylic acid [lysosome] → tridecylic acid [cytosol]

2423. MAR00194
   ATP [cytosol] + H2O [cytosol] + tridecylic acid [cytosol] → ADP [cytosol] + H+ [cytosol] + Pi [cytosol] + tridecylic acid [extracellular]
   Genes: ABCA1

2424. MAR00191
   tridecylic acid [extracellular] → tridecylic acid [cytosol]
   Genes: SLC27A6 or FABP3 or SLC27A1 or CD36 or SLC27A3 or FABP2 or FABP1 or FABP7 or FABP5 or SLC27A4 or FABP6 or FABP4 or FABP12 or FABP9

2425. MAR09796
   ximenic acid [lysosome] → ximenic acid [cytosol]

2426. MAR00347
   ATP [cytosol] + H2O [cytosol] + ximenic acid [cytosol] → ADP [cytosol] + H+ [cytosol] + Pi [cytosol] + ximenic acid [extracellular]
   Genes: ABCA1

2427. MAR00344
   ximenic acid [extracellular] → ximenic acid [cytosol]
   Genes: SLC27A6 or FABP3 or SLC27A1 or CD36 or SLC27A3 or FABP2 or FABP1 or FABP7 or FABP5 or SLC27A4 or FABP6 or FABP4 or FABP12 or FABP9

2428. MAR00731
   ceramide pool [cytosol] → ceramide pool [Golgi apparatus]
   Genes: CERT1

2429. MAR00732
   CoA [cytosol] ⇌ CoA [Golgi apparatus]
   MetaNetX MNXR96815

2430. MAR00918
   UDP-galactose [cytosol] + UMP [Golgi apparatus] ⇌ UDP-galactose [Golgi apparatus] + UMP [cytosol]
   Genes: SLC35A3 or SLC35D2 or SLC35B4 or SLC35D2-HSD17B3
   MetaNetX MNXR105067

2431. MAR07715
   UMP [cytosol] ⇌ UMP [lysosome]
   Rhea 27929, 27926

2432. MAR07204
   UDP-glucuronate [cytosol] + UMP [Golgi apparatus] ⇌ UDP-glucuronate [Golgi apparatus] + UMP [cytosol]
   MetaNetX MNXR105065

2433. MAR07433
   UDP-N-acetyl-D-galactosamine [cytosol] + UMP [Golgi apparatus] ⇌ UDP-N-acetyl-D-galactosamine [Golgi apparatus] + UMP [cytosol]
   Genes: SLC35A2
   MetaNetX MNXR105081

2434. MAR07434
   UDP-N-acetylglucosamine [cytosol] + UMP [Golgi apparatus] ⇌ UDP-N-acetylglucosamine [Golgi apparatus] + UMP [cytosol]
   Genes: SLC35D2 or SLC35D2-HSD17B3
   MetaNetX MNXR105086

2435. MAR04879
   UDP-glucose [cytosol] + UMP [endoplasmic reticulum] ⇌ UDP-glucose [endoplasmic reticulum] + UMP [cytosol]
   Evidence: PMID 9759482
   MetaNetX MNXR105067

2436. MAR04878
   UDP-glucose [cytosol] ⇌ UDP-glucose [endoplasmic reticulum]
   Evidence: PMID 7050120
   MetaNetX MNXR105071

2437. MAR04880
   UDP-glucuronate [cytosol] + UMP [endoplasmic reticulum] ⇌ UDP-glucuronate [endoplasmic reticulum] + UMP [cytosol]
   Genes: SLC35D1
   Evidence: PMID 9759482
   MetaNetX MNXR105065

2438. MAR04123
   UDP-glucuronate [cytosol] ⇌ UDP-glucuronate [endoplasmic reticulum]
   Evidence: PMID 16611737, 18307097
   MetaNetX MNXR105066

2439. MAR08859
   UMP [cytosol] ⇌ UMP [endoplasmic reticulum]
   Rhea 27929, 27926; MetaNetX MNXR105127

2440. MAR04881
   UDP-N-acetylglucosamine [cytosol] + UMP [endoplasmic reticulum] → UDP-N-acetylglucosamine [endoplasmic reticulum] + UMP [cytosol]
   Genes: SLC35D2 or SLC35D2-HSD17B3
   Evidence: PMID 12759756, 17466261, 9759482
   MetaNetX MNXR105086

2441. MAR06385
   UDP-galactose [cytosol] + UMP [endoplasmic reticulum] → UDP-galactose [endoplasmic reticulum] + UMP [cytosol]
   Genes: SLC35A2
   Evidence: PMID 12759756
   MetaNetX MNXR105062

2442. MAR04892
   H2O [cytosol] ⇌ H2O [Golgi apparatus]
   Rhea 29670, 29667; MetaNetX MNXR98641

2443. MAR04955
   disialyl-T antigen [Golgi apparatus] → disialyl-T antigen [cytosol]

2444. MAR07173
   disialyl-T antigen [cytosol] ⇌ disialyl-T antigen [extracellular]

2445. MAR07201
   Xyl-L-Ser-[protein] [endoplasmic reticulum] → Xyl-L-Ser-[protein] [Golgi apparatus]
   MetaNetX MNXR105244

2446. MAR07431
   [protein]-L-serine [cytosol] ⇌ [protein]-L-serine [Golgi apparatus]

2447. MAR07437
   sialyl-Tn antigen [Golgi apparatus] → sialyl-Tn antigen [cytosol]

2448. MAR07184
   sialyl-Tn antigen [cytosol] ⇌ sialyl-Tn antigen [extracellular]

2449. MAR07693
   CMP [Golgi apparatus] + CMP-N-acetylneuraminate [cytosol] ⇌ CMP [cytosol] + CMP-N-acetylneuraminate [Golgi apparatus]
   Genes: SLC35A1
   MetaNetX MNXR96801

2450. MAR07740
   PAPS [cytosol] ⇌ PAPS [Golgi apparatus]
   Genes: SLC35B2
   MetaNetX MNXR102380

2451. MAR07743
   GDP [cytosol] + H+ [cytosol] ⇌ GDP [Golgi apparatus] + H+ [Golgi apparatus]
   Genes: KPNA6 or XPO7 or XPO6

2452. MAR07793
   H+ [cytosol] ⇌ H+ [Golgi apparatus]
   Rhea 34982, 34979; MetaNetX MNXR100765

2453. MAR08084
   cGMP [cytosol] ⇌ cGMP [Golgi apparatus]

2454. MAR08086
   cAMP [cytosol] ⇌ cAMP [Golgi apparatus]

2455. MAR08153
   gal-glcnac-gal-globoside [cytosol] ⇌ gal-glcnac-gal-globoside [Golgi apparatus]
   MetaNetX MNXR99935

2456. MAR08157
   sialyl(1,3)-sialyl(2,6)-galactosylgloboside [cytosol] ⇌ sialyl(1,3)-sialyl(2,6)-galactosylgloboside [Golgi apparatus]
   MetaNetX MNXR95280

2457. MAR08160
   sialyl(2,3)-sialyl(2,6)-galactosylgloboside [cytosol] ⇌ sialyl(2,3)-sialyl(2,6)-galactosylgloboside [Golgi apparatus]
   MetaNetX MNXR95282

2458. MAR08163
   disialylgalactosylgloboside [cytosol] ⇌ disialylgalactosylgloboside [Golgi apparatus]
   MetaNetX MNXR95286

2459. MAR08195
   beta-GalNAc-globoside [cytosol] ⇌ beta-GalNAc-globoside [Golgi apparatus]
   MetaNetX MNXR95254

2460. MAR08199
   alpha-GalNAc-globoside [cytosol] ⇌ alpha-GalNAc-globoside [Golgi apparatus]
   MetaNetX MNXR95231

2461. MAR08205
   D-galactosyl-N-acylsphingosine [cytosol] ⇌ D-galactosyl-N-acylsphingosine [Golgi apparatus]
   MetaNetX MNXR100014

2462. MAR08207
   sulfatide galactocerebroside [cytosol] ⇌ sulfatide galactocerebroside [Golgi apparatus]
   MetaNetX MNXR104359

2463. MAR08213
   digalactosylceramidesulfate [cytosol] ⇌ digalactosylceramidesulfate [Golgi apparatus]
   MetaNetX MNXR97466

2464. MAR08215
   digalactosylceramide [cytosol] ⇌ digalactosylceramide [Golgi apparatus]
   MetaNetX MNXR97482

2465. MAR08222
   fucosyl-galactosylgloboside [cytosol] ⇌ fucosyl-galactosylgloboside [Golgi apparatus]
   MetaNetX MNXR99705

2466. MAR08230
   9-O-acetylated-GD3 [cytosol] ⇌ 9-O-acetylated-GD3 [Golgi apparatus]
   MetaNetX MNXR102104

2467. MAR08232
   9-O-acetylated-GT3 [cytosol] ⇌ 9-O-acetylated-GT3 [Golgi apparatus]
   MetaNetX MNXR102106

2468. MAR08241
   SM pool [cytosol] ⇌ SM pool [Golgi apparatus]
   MetaNetX MNXR104488

2469. Vesicle Transport of Sphingomyelin from Golgi to Extracellular (MAR12084)
   SM pool [Golgi apparatus] → SM pool [extracellular]

2470. Endocytosis of Sphingomyelin (MAR12085)
   ATP [lysosome] + H2O [lysosome] + SM pool [extracellular] → ADP [lysosome] + H+ [lysosome] + Pi [lysosome] + SM pool [lysosome]

2471. MAR08252
   galgalgalthcrm heparan sulfate [cytosol] ⇌ galgalgalthcrm heparan sulfate [Golgi apparatus]
   MetaNetX MNXR99974

2472. MAR08265
   fucacgalfucgalacglcgalgluside heparan sulfate [cytosol] ⇌ fucacgalfucgalacglcgalgluside heparan sulfate [Golgi apparatus]
   MetaNetX MNXR99685

2473. MAR08269
   fucgalfucgalacglcgalgluside heparan sulfate [cytosol] ⇌ fucgalfucgalacglcgalgluside heparan sulfate [Golgi apparatus]
   MetaNetX MNXR99700

2474. MAR08272
   glycolipid [cytosol] ⇌ glycolipid [Golgi apparatus]
   MetaNetX MNXR99680

2475. MAR08282
   galfuc12gal14acglcgalgluside heparan sulfate [cytosol] ⇌ galfuc12gal14acglcgalgluside heparan sulfate [Golgi apparatus]
   MetaNetX MNXR99968

2476. MAR08289
   type III A glycolipid [cytosol] ⇌ type III A glycolipid [Golgi apparatus]
   MetaNetX MNXR95237

2477. MAR08296
   type IIIAb [cytosol] ⇌ type IIIAb [Golgi apparatus]
   MetaNetX MNXR95239

2478. MAR08299
   galfucgalacglcgal14acglcgalgluside heparan sulfate [cytosol] ⇌ galfucgalacglcgal14acglcgalgluside heparan sulfate [Golgi apparatus]
   MetaNetX MNXR99970

2479. Blood Group Intracellular Transport (MAR01340), EC 3.2.1.23
   galfucgalacglcgal14acglcgalgluside heparan sulfate [Golgi apparatus] ⇌ G00083 [cytosol]
   MetaNetX MNXR99968

2480. MAR09646
   G00083 [cytosol] ⇌ G00083 [extracellular]